Extracellular exchange in Phaeodactylum tricornutum CCAP 1055/1
Subsystem of modelPtHT (jdtibochab/sensitivityAnalysis), a genome-scale metabolic model of Phaeodactylum tricornutum CCAP 1055/1. It holds 30 reactions.

Boundary reactions, extracellular space, enters the system: Photon; Nitrate; O2; Phosphate; Sulfate.
Boundary reactions, extracellular space, both ways: CO2; Biotin; Fe2+; H+; H2O; Sodium; Magnesium; Chloride; Thiamin.
Boundary reactions, extracellular space, closed by default: Bicarbonate; Nitrite; Ammonium.
Boundary reactions, extracellular space, leaves the system: Sulfite; Glycolate; Selenite; D-Glucose; Hydrogen; Folate; Carbon monoxide; Hydrogen cyanide; Cyanate; Thiocyanate; D-Lactate; Ethanol; Urea.